# Atrazine degradation - Rhodococcus pyridinivorans TG9
KEGG pathway rby00791
Organism: Rhodococcus pyridinivorans TG9 (Prokaryotes > Bacteria > Actinomycetota > Rhodococcus)
Projected from a reference pathway through KEGG orthologs, so not all of it need apply to this organism.
Class: Metabolism > Xenobiotics biodegradation and metabolism

## Reactions
* Urea => CO2. Urea + H2O <=> CO2 + 2 Ammonia (R00131, EC 3.5.1.5). Catalysed by urease subunit alpha: CEJ39_14060; urease subunit beta: ureB (CEJ39_14065); urease subunit gamma: CEJ39_14070.
* Urea => Urea-1-carboxylate. ATP + Urea + HCO3- <=> ADP + Orthophosphate + Urea-1-carboxylate (R00774, EC 6.3.4.6). Catalysed by urea/guanidine carboxylase: CEJ39_09635.
* Urea-1-carboxylate => CO2. Urea-1-carboxylate + H2O <=> 2 CO2 + 2 Ammonia (R00005, EC 3.5.1.54). Catalysed by allophanate hydrolase: atzF (CEJ39_20695).
* Urea => HCO3-. Urea + 2 H2O <=> HCO3- + 2 Ammonia (R13420, EC 3.5.1.5). Catalysed by urease subunit alpha: CEJ39_14060; urease subunit beta: ureB; urease subunit gamma: CEJ39_14070.
* ATP + Guanidine + HCO3- <=> ADP + Orthophosphate + Carboxyguanidine (R13626, EC 6.3.4.26). Catalysed by urea/guanidine carboxylase: CEJ39_09635.
